Organism: Bacteroides massiliensis
Category: Metabolite Pathway / Metabolic
Propagated by homology from SMP0000925

Description:
The biosynthesis of folic acid begins as a product of purine nucleotides de novo biosynthesis pathway. Purine nucleotides are involved in a reaction with water through a GTP cyclohydrolase 1 protein complex, resulting in a hydrogen ion, formic acid and 7,8-dihydroneopterin 3-triphosphate. The latter compound is dephosphorylated through a dihydroneopterin triphosphate pyrophosphohydrolase resulting in the release of a pyrophosphate, hydrogen ion and 7,8-dihydroneopterin 3-phosphate. The latter product reacts with water spontaneously resulting in the release of a phosphate and a 7,8 -dihydroneopterin. 7,8 -dihydroneopterin reacts with a dihydroneopterin aldolase, releasing a glycoaldehyde and 6-hydroxymethyl-7,9-dihydropterin. Continuing, 6-hydroxymethyl-7,9-dihydropterin is phosphorylated with a ATP-driven 6-hydroxymethyl-7,8-dihydropterin pyrophosphokinase resulting in a (2-amino-4-hydroxy-7,8-dihydropteridin-6-yl)methyl diphosphate. Chorismate is metabolized by reacting with L-glutamine through a 4-amino-4-deoxychorismate synthase resulting in L-glutamic acid and 4-amino-4-deoxychorismate. The latter product is then catalyzed via an aminodeoxychorismate lyase resulting in pyruvic acid, hydrogen ion and p-aminobenzoic acid. (2-amino-4-hydroxy-7,8-dihydropteridin-6-yl)methyl diphosphate and p-aminobenzoic acid react with the help of a dihydropteroate synthase resulting in pyrophosphate and 7,8-dihydropteroic acid. This compound then reacts with L-glutamic acid through an ATP driven bifunctional folylpolyglutamate synthease / dihydrofolate synthease resulting in a 7,8-dihydrofolate monoglutamate. 7,8-dihydrofolate monoglutamate is then reduced via a NADPH mediated dihydrofolate reductase resulting in a tetrahydrofate which will continue and become a metabolite of the folate pathway

Pathway: Folate Biosynthesis (SMP0435575)